One subsystem of KB18 (AGStecher/OMM12-Resource), a genome-scale metabolic model of Acutalibacter muris: 20 reactions and 4 genes.

1. ATP:acetate phosphotransferase, EC 2.7.2.1
   ATP + Acetate ⇌ ADP + Acetylphosphate  (cytosol)
   Genes: QQR28960_1

2. Ethanol:NAD+ oxidoreductase, EC 1.1.1.1
   NAD + Ethanol ⇌ H+ + NADH + Acetaldehyde  (cytosol)
   Genes: QQR29307_1

3. acetaldehyde:NAD+ oxidoreductase (CoA-acetylating), EC 1.2.1.10
   NAD + CoA + Acetaldehyde ⇌ H+ + NADH + Acetyl-CoA  (cytosol)
   Genes: QQR29307_1

4. Glycerol:NAD+ oxidoreductase, EC 1.1.1.1
   NAD + Glycerol ⇌ H+ + NADH + D-Glyceraldehyde  (cytosol)
   Genes: QQR29307_1 or QQR29447_1 or QQR31850_1

5. butanal:NAD+ oxidoreductase (CoA-acylating), EC 1.2.1.57
   NAD + CoA + Butanal ⇌ H+ + NADH + Butyryl-CoA  (cytosol)
   Genes: QQR29307_1

6. Retinol:NAD+ oxidoreductase, EC 1.1.1.1
   NAD + Retinol ⇌ H+ + NADH + Retinal  (cytosol)
   Genes: QQR29307_1

7. Propane-1,3-diol:NAD+ 1-oxidoreductase, EC 1.1.1.1
   H+ + NADH + Propanal ⇌ NAD + Optal  (cytosol)
   Genes: QQR29307_1

8. Phenylethylalcohol:NAD+ oxidoreductase, EC 1.1.1.1
   NAD + 2-phenylethanol ⇌ H+ + NADH + alpha-Tolualdehyde  (cytosol)
   Genes: QQR29307_1

9. 4-Hydroxyphenylethanol:NAD+ oxidoreductase, EC 1.1.1.1
   NAD + Tyrosol ⇌ H+ + NADH + 4-Hydroxyphenylacetaldehyde  (cytosol)
   Genes: QQR29307_1

10. rxn03282, EC 1.1.1.1
   NAD + 5beta-Cholestane-3alpha,7alpha,26-triol ⇌ H+ + NADH + 3alpha,7alpha-Dihydroxy-5beta-cholestan-26-al  (cytosol)
   Genes: QQR29307_1

11. 3,4-Dihydroxyphenylethyleneglycol:NAD+ oxidoreductase, EC 1.1.1.1
   NAD + 3,4-Dihydroxyphenylethyleneglycol ⇌ H+ + NADH + 3,4-Dihydroxymandelaldehyde  (cytosol)
   Genes: QQR29307_1

12. 3-Methylbutanol:NAD(P) oxidoreductase, EC 1.1.1.1
   NAD + Isoamyl alcohol ⇌ H+ + NADH + 3-Methylbutanal  (cytosol)
   Genes: QQR29307_1

13. 1-hydroxymethylnaphthalene:NAD+ oxidoreductase, EC 1.1.1.1
   NAD + 1-Naphthalenemethanol ⇌ H+ + NADH + 1-Naphthaldehyde  (cytosol)
   Genes: QQR29307_1

14. (2-naphthyl)methanol:NAD+ oxidoreductase, EC 1.1.1.1
   NAD + (2-Naphthyl)methanol ⇌ H+ + NADH + 2-Naphthaldehyde  (cytosol)
   Genes: QQR29307_1

15. Trichloroethanol:NAD+ oxidoreductase, EC 1.1.1.1
   H+ + NADH + Chloral hydrate → H2O + NAD + Trichloroethanol  (cytosol)
   Genes: QQR29307_1

16. alcophosphamide:NAD+ oxidoreductase, EC 1.1.1.1
   H+ + NADH + Aldophosphamide ⇌ NAD + Alcophosphamide  (cytosol)
   Genes: QQR29307_1

17. 2-phenyl-1,3-propanediol monocarbamate:NAD+ oxidoreductase, EC 1.1.1.1
   NAD + 2-Phenyl-1,3-propanediol monocarbamate ⇌ H+ + NADH + 3-Carbamoyl-2-phenylpropionaldehyde  (cytosol)
   Genes: QQR29307_1

18. 4-hydroxy-5-phenyltetrahydro-1,3-oxazin-2-one:NAD+ oxidoreductase, EC 1.1.1.1
   NAD + 4-Hydroxy-5-phenyltetrahydro-1,3-oxazin-2-one ⇌ H+ + NADH + 5-Phenyl-1,3-oxazinane-2,4-dione  (cytosol)
   Genes: QQR29307_1

19. trans-3-Chloro-2-propene-1-ol:NAD+ oxidoreductase, EC 1.1.1.1
   NAD + trans-3-Chloro-2-propene-1-ol ⇌ H+ + NADH + 3-Chloroallyl aldehyde  (cytosol)
   Genes: QQR29307_1

20. cis-3-Chloro-2-propene-1-ol:NAD+ oxidoreductase, EC 1.1.1.1
   NAD + cis-3-Chloro-2-propene-1-ol ⇌ H+ + NADH + cis-3-Chloroallyl aldehyde  (cytosol)
   Genes: QQR29307_1

Subsystem: ethanolamine utilization